Miscellaneous in Enterococcus faecium 504
Subsystem of AGORA2 Enterococcus faecium 504, a genome-scale metabolic model of Enterococcus faecium 504, version 2.01. It holds 12 reactions and 22 genes.

- Amide + H2O ⇌ R total + Ammonium in the cytosol. Amide hydrolase, encoded by HMPREF1347_RS14225 or (HMPREF1347_RS11135 or HMPREF1347_RS16180 or WP_002301324.1 or WP_002287105.1).
- L-arginine + Glyceraldehyde 3-phosphate ⇌ H+ + L-N2-(2-Carboxyethyl)arginine + phosphate in the cytosol. D-Glyceraldehyde 3-phosphate phosphatase, encoded by HMPREF1347_RS14135 or WP_002336811.1 or WP_002299679.1 or HMPREF1347_RS04545.
- CO2 + H2O ⇌ H+ + Bicarbonate in the cytosol. Carboxylic Acid Dissociation (EC 4.2.1.1), encoded by WP_002318762.1. MetaNetX MNXR2856.
- Peptidylproline-(Omega=0) ⇌ Peptidylproline-(Omega=180) in the cytosol. Peptidylproline Cis-Trans-Isomerase (EC 5.2.1.8), encoded by WP_025478155.1. Rhea 16240; KEGG R04273.
- 2-Hydroxymethylnaphthalene + NAD+ ⇌ 2-Naphthaldehyde + H+ + NADH in the cytosol. alcohol:NAD+ oxidoreductase, encoded by HMPREF1347_RS12175 or E6A31_RS02965 or WP_002299903.1 or WP_002317076.1.
- 1-Hydroxymethylnaphthalene + NAD+ ⇌ 1-Naphthaldehyde + H+ + NADH in the cytosol. alcohol:NAD+ oxidoreductase, encoded by WP_002317076.1 or E6A31_RS02965 or WP_002299903.1 or HMPREF1347_RS12175.
- Primary alcohol + NAD+ ⇌ Aldehyde + H+ + NADH in the cytosol. primary_alcohol:NAD+ oxidoreductase, encoded by WP_002317076.1 or E6A31_RS02965 or WP_002299903.1 or HMPREF1347_RS12175.
- [Acetyl-CoA carboxylase] phosphate + H2O ⇌ [Acetyl-CoA carboxylase] + H+ + phosphate in the cytosol. [Acetyl-CoA carboxylase] phosphate phosphohydrolase, encoded by WP_025478261.1.
- Hydrogen peroxide + methanol → formaldehyde + 2 H2O in the cytosol. Peroxidase (Multiple Substrates) (EC 1.11.1.21, 1.11.1.6, 1.11.1.7), encoded by HMPREF1347_RS06915 or HMPREF1347_RS12375. Rhea 30694; KEGG R00602; MetaNetX MNXR103159.
- Secondary alcohol + NAD+ ⇌ H+ + Ketone + NADH in the cytosol. Secondary_alcohol:NAD+ oxidoreductase, encoded by WP_002317076.1 or HMPREF1347_RS12175 or E6A31_RS02965 or WP_002299903.1.
- D-tagatofuranose 6-phosphate(2-) + CTP ⇌ D-tagatofuranose 1,6-bisphosphate(4-) + CDP + H+ in the cytosol. CTP:D-Tagatose 6-Phosphate 1-Phosphotransferase, encoded by E6A31_RS02690 or HMPREF1347_RS07775 or HMPREF1347_RS12205 or HMPREF1347_RS07445. MetaNetX MNXR105355.
- D-tagatofuranose 6-phosphate(2-) + ITP(3-) ⇌ D-tagatofuranose 1,6-bisphosphate(4-) + H+ + IDP(3-) in the cytosol. ITP:D-Tagatose 6-Phosphate 1-Phosphotransferase, encoded by HMPREF1347_RS07445 or HMPREF1347_RS12205 or HMPREF1347_RS07775 or E6A31_RS02690. MetaNetX MNXR105356.

Genes: HMPREF1347_RS14225, HMPREF1347_RS11135, HMPREF1347_RS16180, WP_002301324.1, WP_002287105.1, HMPREF1347_RS14135, WP_002336811.1, WP_002299679.1, HMPREF1347_RS04545, WP_002318762.1, WP_025478155.1, HMPREF1347_RS12175, E6A31_RS02965, WP_002299903.1, WP_002317076.1, WP_025478261.1, HMPREF1347_RS06915, HMPREF1347_RS12375, E6A31_RS02690, HMPREF1347_RS07775, HMPREF1347_RS12205, HMPREF1347_RS07445